AGORA2 Salmonella enterica subsp enterica serovar Agona str 12 A 06: Butanoate metabolism
Organism: Salmonella enterica subsp enterica serovar Agona str 12 A 06
9 reactions and 10 genes.

1. (S)-3-Hydroxybutanoyl-coa[c] 3-epimerase (3HBCOAE), EC 5.1.2.3
   (S)-3-hydroxybutanoyl-CoA(4-) <=> (R)-3-hydroxybutanoyl-CoA(4-)  (cytosol)
   Genes: (SA12_RS19735 or SA12_RS00600) or (SA12_RS00600 or SA12_RS19735)

2. Acetyl-CoA:acetoacetyl-CoA transferase, reversible (ACACCTr), EC 2.8.3.8
   Acetoacetyl-CoA + Acetate <=> Acetoacetate + Acetyl-CoA  (cytosol)
   Genes: SA12_RS06550 and SA12_RS06550

3. (R)-3-Hydroxybutanoate:NAD+ oxidoreductase (BDH), EC 1.1.1.30
   (R)-3-hydroxybutyrate + NAD+ <=> Acetoacetate + H+ + NADH  (cytosol)
   Genes: SA12_RS03810

4. Acetyl-CoA:butyrate-CoA transferase, reversible (BUTCTr), EC 2.8.3.8
   Acetate + Butanoyl-CoA <=> Acetyl-CoA + Butyrate  (cytosol)
   Genes: SA12_RS06550 and SA12_RS06550

5. Glutaconyl-1-CoA carboxy-lyase (GLUTACCOACL)
   Glutaconoyl-CoA <=> crotonoyl-CoA(4-) + CO2  (cytosol)
   Genes: WP_001180858.1

6. acyl-CoA dehydrogenase (butanoyl-CoA) (ACOAD1), EC 1.3.8.1
   crotonoyl-CoA(4-) + H+ + NADH <=> Butanoyl-CoA + NAD+  (cytosol)
   Genes: SA12_RS20645

7. glutaryl-CoA dehydrogenase (GLUTCOADH2), EC 1.3.8.6
   FAD + glutaryl-CoA(5-) + H+ => crotonoyl-CoA(4-) + CO2 + FADH2  (cytosol)

8. succinate-semialdehyde dehydrogenase (NAD), reversible (SSALxr), EC 1.2.1.16, 1.2.1.24
   H2O + NAD+ + Succinic semialdehyde <=> 2 H+ + NADH + Succinate  (cytosol)
   Genes: (SA12_RS10255 or SA12_RS13540) or WP_000450729.1

9. succinate-semialdehyde dehydrogenase (NADP), reversible (SSALyr), EC 1.2.1.16
   H2O + NADP+ + Succinic semialdehyde <=> 2 H+ + NADPH + Succinate  (cytosol)
   Genes: SA12_RS00160